One subsystem of AGORA2 Campylobacter jejuni subsp jejuni NCTC 11168 BN148, a genome-scale metabolic model of Campylobacter jejuni subsp jejuni NCTC 11168 BN148, version 2.01: 109 reactions and 8 genes.

- 2-methylpropionyl-ACP,isobutyryl-ACP + H+ + Malonyl-[acyl-carrier protein] → 4-methyl-3-oxo-pentanoyl-ACP + acyl carrier protein + CO2 in the cytosol. 2-methylpropionyl-ACPmalonyl-[acyl-carrier-protein] C-acyltransferase (decarboxylating) (EC 2.3.1.41), encoded by BN148_RS02175 and (BN148_RS06495 or BN148_RS01580). MetaNetX MNXR47568.
- 4-methyl-3-oxo-pentanoyl-ACP + H+ + NADPH ⇌ 4-methyl-3-hydroxy-pentanoyl-ACP + NADP+ in the cytosol. 4-methyl-3-oxo-pentanoyl-ACPNADP+ oxidoreductase (EC 1.1.1.100), encoded by BN148_RS02140 or BN148_RS03995. MetaNetX MNXR27684.
- acyl carrier protein + ATP + laurate → AMP + Dodecanoyl-ACP (n-C12:0ACP) + Diphosphate in the cytosol. acyl-[acyl-carrier-protein] synthetase  (n-C12:0) (EC 6.2.1.20), no gene assigned. MetaNetX MNXR54932.
- Dodecanoyl-ACP (n-C12:0ACP) + H+ + Malonyl-[acyl-carrier protein] → 3-Oxotetradecanoyl-[acyl-carrier protein] + acyl carrier protein + CO2 in the cytosol. 3-oxoacyl-[acyl-carrier-protein] synthase (n-C14:0) (EC 2.3.1.41), encoded by BN148_RS02175 and (BN148_RS01580 or BN148_RS06495). MetaNetX MNXR81382.
- 3-Oxotetradecanoyl-[acyl-carrier protein] + H+ + NADPH ⇌ (R)-3-Hydroxytetradecanoyl-[acyl-carrier protein] + NADP+ in the cytosol. 3-oxoacyl-[acyl-carrier-protein] reductase (n-C14:0) (EC 1.1.1.100), encoded by (BN148_RS03995 or BN148_RS02140) or WP_002858551.1. MetaNetX MNXR68185.
- (R)-3-Hydroxytetradecanoyl-[acyl-carrier protein] → H2O + trans-Tetradec-2-enoyl-[acyl-carrier protein] in the cytosol. 3-hydroxyacyl-[acyl-carrier-protein] dehydratase (n-C14:0) (EC 4.2.1.59), no gene assigned. MetaNetX MNXR68170.
- H+ + NADH + trans-Tetradec-2-enoyl-[acyl-carrier protein] → Myristoyl-ACP (n-C14:0ACP) + NAD+ in the cytosol. enoyl-[acyl-carrier-protein] reductase (NADH) (n-C14:0) (EC 1.3.1.9), encoded by BN148_RS06975. MetaNetX MNXR68773.
- H+ + Malonyl-[acyl-carrier protein] + Myristoyl-ACP (n-C14:0ACP) → 3-Oxohexadecanoyl-[acyl-carrier protein] + acyl carrier protein + CO2 in the cytosol. 3-oxoacyl-[acyl-carrier-protein] synthase (n-C16:0) (EC 2.3.1.41), encoded by BN148_RS02175 and (BN148_RS06495 or BN148_RS01580). MetaNetX MNXR81383.
- 3-Oxohexadecanoyl-[acyl-carrier protein] + H+ + NADPH ⇌ R-3-hydroxypalmitoyl-[acyl-carrier protein] + NADP+ in the cytosol. 3-oxoacyl-[acyl-carrier-protein] reductase (n-C16:0) (EC 1.1.1.100), encoded by (BN148_RS03995 or BN148_RS02140) or WP_002858551.1. MetaNetX MNXR68186.
- 3-methylbutanoyl-ACP,isovaleryl-ACP + H+ + Malonyl-[acyl-carrier protein] → 5-methyl-3-oxo-hexanoyl-ACP + acyl carrier protein + CO2 in the cytosol. 3-methylbutanoyl-ACPmalonyl-[acyl-carrier-protein] C-acyltransferase (decarboxylating) (EC 2.3.1.41), encoded by BN148_RS02175 and (BN148_RS06495 or BN148_RS01580). MetaNetX MNXR47561.
- 5-methyl-3-oxo-hexanoyl-ACP + H+ + NADPH ⇌ 5-methyl-3-hydroxy-hexanoyl-ACP + NADP+ in the cytosol. 5-methyl-3-oxo-hexanoyl-ACPNADP+ oxidoreductase (EC 1.1.1.100), encoded by BN148_RS02140 or BN148_RS03995. MetaNetX MNXR27659.
- 5-methyl-3-hydroxy-hexanoyl-ACP → 5-methyl-trans-hex-2-enoyl-ACP + H2O in the cytosol. 5-methyl-3-hydroxy-hexanoyl-ACP hydro-lyase (EC 4.2.1.59), no gene assigned. MetaNetX MNXR27660.
- 5-methyl-trans-hex-2-enoyl-ACP + H+ + NADH → 5-methyl-hexanoyl-ACP + NAD+ in the cytosol. 5-methyl-trans-hex-2-enoyl-ACPNAD+ oxidoreductase (A-specific) (EC 1.3.1.9), encoded by BN148_RS06975. MetaNetX MNXR27713.
- 5-methyl-hexanoyl-ACP + H+ + Malonyl-[acyl-carrier protein] → 7-methyl-3-oxo-octanoyl-ACP + acyl carrier protein + CO2 in the cytosol. 5-methyl-hexanoyl-ACPmalonyl-[acyl-carrier-protein] C-acyltransferase (decarboxylating) (EC 2.3.1.41), encoded by BN148_RS02175 and (BN148_RS01580 or BN148_RS06495). MetaNetX MNXR47562.
- 7-methyl-3-oxo-octanoyl-ACP + H+ + NADPH ⇌ 7-methyl-3-hydroxy-octanoyl-ACP + NADP+ in the cytosol. 7-methyl-3-oxo-octanoyl-ACPNADP+ oxidoreductase (EC 1.1.1.100), encoded by BN148_RS02140 or BN148_RS03995. MetaNetX MNXR27663.
- 7-methyl-3-hydroxy-octanoyl-ACP → 7-methyl-trans-oct-2-enoyl-ACP + H2O in the cytosol. 7-methyl-3-hydroxy-octanoyl-ACP hydro-lyase (EC 4.2.1.59), no gene assigned. MetaNetX MNXR27664.
- 7-methyl-trans-oct-2-enoyl-ACP + H+ + NADH → 7-methyl-octanoyl-ACP + NAD+ in the cytosol. 7-methyl-trans-oct-2-enoyl-ACPNAD+ oxidoreductase (A-specific) (EC 1.3.1.9), encoded by BN148_RS06975. MetaNetX MNXR27714.
- 7-methyl-octanoyl-ACP + H+ + Malonyl-[acyl-carrier protein] → 9-methyl-3-oxo-decanoyl-ACP + acyl carrier protein + CO2 in the cytosol. 7-methyl-octanoyl-ACPmalonyl-[acyl-carrier-protein] C-acyltransferase (decarboxylating) (EC 2.3.1.41), encoded by BN148_RS02175 and (BN148_RS06495 or BN148_RS01580). MetaNetX MNXR47563.
- 9-methyl-3-oxo-decanoyl-ACP + H+ + NADPH ⇌ 9-methyl-3-hydroxy-decanoyl-ACP + NADP+ in the cytosol. 9-methyl-3-oxo-decanoyl-ACPNADP+ oxidoreductase (EC 1.1.1.100), encoded by BN148_RS02140 or BN148_RS03995. MetaNetX MNXR27667.
- 9-methyl-3-hydroxy-decanoyl-ACP → 9-methyl-trans-dec-2-enoyl-ACP + H2O in the cytosol. 9-methyl-3-hydroxy-decanoyl-ACP hydro-lyase (EC 4.2.1.59), no gene assigned. MetaNetX MNXR27668.
- 9-methyl-trans-dec-2-enoyl-ACP + H+ + NADH → 9-methyl-decanoyl-ACP + NAD+ in the cytosol. 9-methyl-trans-dec-2-enoyl-ACPNAD+ oxidoreductase (A-specific) (EC 1.3.1.9), encoded by BN148_RS06975. MetaNetX MNXR27715.
- 9-methyl-decanoyl-ACP + H+ + Malonyl-[acyl-carrier protein] → 11-methyl-3-oxo-dodecanoyl-ACP + acyl carrier protein + CO2 in the cytosol. 9-methyl-decanoyl-ACPmalonyl-[acyl-carrier-protein] C-acyltransferase (decarboxylating) (EC 2.3.1.41), encoded by BN148_RS02175 and (BN148_RS01580 or BN148_RS06495). MetaNetX MNXR47564.
- 11-methyl-3-oxo-dodecanoyl-ACP + H+ + NADPH ⇌ 11-methyl-3-hydroxy-dodecanoyl-ACP + NADP+ in the cytosol. 11-methyl-3-oxo-dodecanoyl-ACPNADP+ oxidoreductase (EC 1.1.1.100), encoded by BN148_RS02140 or BN148_RS03995. MetaNetX MNXR27671.
- 11-methyl-3-hydroxy-dodecanoyl-ACP → 11-methyl-trans-dodec-2-enoyl-ACP + H2O in the cytosol. 11-methyl-3-hydroxy-dodecanoyl-ACP hydro-lyase (EC 4.2.1.59), no gene assigned. MetaNetX MNXR27672.
- 11-methyl-trans-dodec-2-enoyl-ACP + H+ + NADH → 11-methyl-dodecanoyl-ACP + NAD+ in the cytosol. 11-methyl-trans-dodec-2-enoyl-ACPNAD+ oxidoreductase (A-specific) (EC 1.3.1.9), encoded by BN148_RS06975. MetaNetX MNXR27716.
- 11-methyl-dodecanoyl-ACP + H+ + Malonyl-[acyl-carrier protein] → 13-methyl-3-oxo-tetra-decanoyl-ACP + acyl carrier protein + CO2 in the cytosol. 11-methyl-dodecanoyl-ACPmalonyl-[acyl-carrier-protein] C-acyltransferase (decarboxylating) (EC 2.3.1.41), encoded by (BN148_RS06495 or BN148_RS01580) and BN148_RS02175. MetaNetX MNXR47565.
- 13-methyl-3-oxo-tetra-decanoyl-ACP + H+ + NADPH ⇌ 13-methyl-3-hydroxy-tetra-decanoyl-ACP + NADP+ in the cytosol. 13-methyl-3-oxo-tetra-decanoyl-ACPNADP+ oxidoreductase (EC 1.1.1.100), encoded by BN148_RS03995 or BN148_RS02140. MetaNetX MNXR27675.
- 13-methyl-3-hydroxy-tetra-decanoyl-ACP → 13-methyl-trans-tetra-dec-2-enoyl-ACP + H2O in the cytosol. 13-methyl-3-hydroxy-tetra-decanoyl-ACP hydro-lyase (EC 4.2.1.59), no gene assigned. MetaNetX MNXR27676.
- 13-methyl-trans-tetra-dec-2-enoyl-ACP + H+ + NADH → 13-methyl-tetra-decanoyl-ACP + NAD+ in the cytosol. 13-methyl-trans-tetra-dec-2-enoyl-ACPNAD+ oxidoreductase (A-specific) (EC 1.3.1.9), encoded by BN148_RS06975. MetaNetX MNXR27717.
- 13-methyl-tetra-decanoyl-ACP + H+ + Malonyl-[acyl-carrier protein] → 15-methyl-3-oxo-hexa-decanoyl-ACP + acyl carrier protein + CO2 in the cytosol. 13-methyl-tetra-decanoyl-ACPmalonyl-[acyl-carrier-protein] C-acyltransferase (decarboxylating) (EC 2.3.1.41), encoded by BN148_RS02175 and (BN148_RS01580 or BN148_RS06495). MetaNetX MNXR47566.
- 15-methyl-3-oxo-hexa-decanoyl-ACP + H+ + NADPH ⇌ 15-methyl-3-hydroxy-hexa-decanoyl-ACP + NADP+ in the cytosol. 15-methyl-3-oxo-hexa-decanoyl-ACPNADP+ oxidoreductase (EC 1.1.1.100), encoded by BN148_RS02140 or BN148_RS03995. MetaNetX MNXR27679.
- 15-methyl-3-hydroxy-hexa-decanoyl-ACP → 15-methyl-trans-hexa-dec-2-enoyl-ACP + H2O in the cytosol. 15-methyl-3-hydroxy-hexa-decanoyl-ACP hydro-lyase (EC 4.2.1.59), no gene assigned. MetaNetX MNXR27680.
- 15-methyl-trans-hexa-dec-2-enoyl-ACP + H+ + NADH → 15-methyl-hexa-decanoyl-ACP + NAD+ in the cytosol. 15-methyl-trans-hexa-dec-2-enoyl-ACPNAD+ oxidoreductase (A-specific) (EC 1.3.1.9), encoded by BN148_RS06975. MetaNetX MNXR27718.
- 2-methylbutanoyl-ACP,2-methylbutyryl-ACP + H+ + Malonyl-[acyl-carrier protein] → 4-methyl-3-oxo-hexanoyl-ACP + acyl carrier protein + CO2 in the cytosol. 4-methyl-3-oxo-hexanoyl-ACPmalonyl-[acyl-carrier-protein] C-acyltransferase (decarboxylating) (EC 2.3.1.41), encoded by (BN148_RS01580 or BN148_RS06495) and BN148_RS02175. MetaNetX MNXR47554.
- 4-methyl-3-oxo-hexanoyl-ACP + H+ + NADPH ⇌ 4-methyl-3-hydroxy-hexanoyl-ACP + NADP+ in the cytosol. 4-methyl-3-oxo-hexanoyl-ACPNADP+ oxidoreductase (EC 1.1.1.100), encoded by BN148_RS02140 or BN148_RS03995. MetaNetX MNXR27634.
- 4-methyl-3-hydroxy-hexanoyl-ACP → 4-methyl-trans-hex-2-enoyl-ACP + H2O in the cytosol. 4-methyl-3-hydroxy-hexanoyl-ACP hydro-lyase (EC 4.2.1.59), no gene assigned. MetaNetX MNXR27635.
- 4-methyl-trans-hex-2-enoyl-ACP + H+ + NADH → 4-methyl-hexanoyl-ACP + NAD+ in the cytosol. 4-methyl-trans-hex-2-enoyl-ACPNAD+ oxidoreductase (A-specific) (EC 1.3.1.9), encoded by BN148_RS06975. MetaNetX MNXR27707.
- 4-methyl-hexanoyl-ACP + H+ + Malonyl-[acyl-carrier protein] → 6-methyl-3-oxo-octanoyl-ACP + acyl carrier protein + CO2 in the cytosol. 4-methyl-hexanoyl-ACPmalonyl-[acyl-carrier-protein] C-acyltransferase (decarboxylating) (EC 2.3.1.41), encoded by (BN148_RS06495 or BN148_RS01580) and BN148_RS02175. MetaNetX MNXR47555.
- 6-methyl-3-oxo-octanoyl-ACP + H+ + NADPH ⇌ 6-methyl-3-hydroxy-octanoyl-ACP + NADP+ in the cytosol. 6-methyl-3-oxo-octanoyl-ACPNADP+ oxidoreductase (EC 1.1.1.100), encoded by BN148_RS02140 or BN148_RS03995. MetaNetX MNXR27638.
- 6-methyl-3-hydroxy-octanoyl-ACP → 6-methyl-trans-oct-2-enoyl-ACP + H2O in the cytosol. 6-methyl-3-hydroxy-octanoyl-ACP hydro-lyase (EC 4.2.1.59), no gene assigned. MetaNetX MNXR27639.
- 6-methyl-trans-oct-2-enoyl-ACP + H+ + NADH → 6-methyl-octanoyl-ACP + NAD+ in the cytosol. 6-methyl-trans-oct-2-enoyl-ACPNAD+ oxidoreductase (A-specific) (EC 1.3.1.9), encoded by BN148_RS06975. MetaNetX MNXR27708.
- 6-methyl-octanoyl-ACP + H+ + Malonyl-[acyl-carrier protein] → 8-methyl-3-oxo-decanoyl-ACP + acyl carrier protein + CO2 in the cytosol. 6-methyl-octanoyl-ACPmalonyl-[acyl-carrier-protein] C-acyltransferase (decarboxylating) (EC 2.3.1.41), encoded by BN148_RS02175 and (BN148_RS06495 or BN148_RS01580). MetaNetX MNXR47556.
- 8-methyl-3-oxo-decanoyl-ACP + H+ + NADPH ⇌ 8-methyl-3-hydroxy-decanoyl-ACP + NADP+ in the cytosol. 8-methyl-3-oxo-decanoyl-ACPNADP+ oxidoreductase (EC 1.1.1.100), encoded by BN148_RS03995 or BN148_RS02140. MetaNetX MNXR27642.
- 8-methyl-3-hydroxy-decanoyl-ACP → 8-methyl-trans-dec-2-enoyl-ACP + H2O in the cytosol. 8-methyl-3-hydroxy-decanoyl-ACP hydro-lyase (EC 4.2.1.59), no gene assigned. MetaNetX MNXR27643.
- 8-methyl-trans-dec-2-enoyl-ACP + H+ + NADH → 8-methyl-decanoyl-ACP + NAD+ in the cytosol. 8-methyl-trans-dec-2-enoyl-ACPNAD+ oxidoreductase (A-specific) (EC 1.3.1.9), encoded by BN148_RS06975. MetaNetX MNXR27709.
- 8-methyl-decanoyl-ACP + H+ + Malonyl-[acyl-carrier protein] → 10-methyl-3-oxo-dodecanoyl-ACP + acyl carrier protein + CO2 in the cytosol. 8-methyl-decanoyl-ACPmalonyl-[acyl-carrier-protein] C-acyltransferase (decarboxylating) (EC 2.3.1.41), encoded by (BN148_RS06495 or BN148_RS01580) and BN148_RS02175. MetaNetX MNXR47557.
- 10-methyl-3-oxo-dodecanoyl-ACP + H+ + NADPH ⇌ 10-methyl-3-hydroxy-dodecanoyl-ACP + NADP+ in the cytosol. 10-methyl-3-oxo-dodecanoyl-ACPNADP+ oxidoreductase (EC 1.1.1.100), encoded by BN148_RS03995 or BN148_RS02140. MetaNetX MNXR27646.
- 10-methyl-3-hydroxy-dodecanoyl-ACP → 10-methyl-trans-dodec-2-enoyl-ACP + H2O in the cytosol. 10-methyl-3-hydroxy-dodecanoyl-ACP hydro-lyase (EC 4.2.1.59), no gene assigned. MetaNetX MNXR27647.
- 10-methyl-trans-dodec-2-enoyl-ACP + H+ + NADH → 10-methyl-dodecanoyl-ACP + NAD+ in the cytosol. 10-methyl-trans-dodec-2-enoyl-ACPNAD+ oxidoreductase (A-specific) (EC 1.3.1.9), encoded by BN148_RS06975. MetaNetX MNXR27710.
- 10-methyl-dodecanoyl-ACP + H+ + Malonyl-[acyl-carrier protein] → 12-methyl-3-oxo-tetra-decanoyl-ACP + acyl carrier protein + CO2 in the cytosol. 10-methyl-dodecanoyl-ACPmalonyl-[acyl-carrier-protein] C-acyltransferase (decarboxylating) (EC 2.3.1.41), encoded by BN148_RS02175 and (BN148_RS01580 or BN148_RS06495). MetaNetX MNXR47558.
- 12-methyl-3-oxo-tetra-decanoyl-ACP + H+ + NADPH ⇌ 12-methyl-3-hydroxy-tetra-decanoyl-ACP + NADP+ in the cytosol. 12-methyl-3-oxo-tetra-decanoyl-ACPNADP+ oxidoreductase (EC 1.1.1.100), encoded by BN148_RS03995 or BN148_RS02140. MetaNetX MNXR27650.
- 12-methyl-3-hydroxy-tetra-decanoyl-ACP → 12-methyl-trans-tetra-dec-2-enoyl-ACP + H2O in the cytosol. 12-methyl-3-hydroxy-tetra-decanoyl-ACP hydro-lyase (EC 4.2.1.59), no gene assigned. MetaNetX MNXR27651.
- 12-methyl-trans-tetra-dec-2-enoyl-ACP + H+ + NADH → 12-methyl-tetra-decanoyl-ACP + NAD+ in the cytosol. 12-methyl-trans-tetra-dec-2-enoyl-ACPNAD+ oxidoreductase (A-specific) (EC 1.3.1.9), encoded by BN148_RS06975. MetaNetX MNXR27711.
- 12-methyl-tetra-decanoyl-ACP + H+ + Malonyl-[acyl-carrier protein] → 14-methyl-3-oxo-hexa-decanoyl-ACP + acyl carrier protein + CO2 in the cytosol. 12-methyl-tetra-decanoyl-ACPmalonyl-[acyl-carrier-protein] C-acyltransferase (decarboxylating) (EC 2.3.1.41), encoded by (BN148_RS01580 or BN148_RS06495) and BN148_RS02175. MetaNetX MNXR47559.
- 14-methyl-3-oxo-hexa-decanoyl-ACP + H+ + NADPH ⇌ 14-methyl-3-hydroxy-hexa-decanoyl-ACP + NADP+ in the cytosol. 14-methyl-3-oxo-hexa-decanoyl-ACPNADP+ oxidoreductase (EC 1.1.1.100), encoded by BN148_RS02140 or BN148_RS03995. MetaNetX MNXR27654.
- 14-methyl-3-hydroxy-hexa-decanoyl-ACP → 14-methyl-trans-hexa-dec-2-enoyl-ACP + H2O in the cytosol. 14-methyl-3-hydroxy-hexa-decanoyl-ACP hydro-lyase (EC 4.2.1.59), no gene assigned. MetaNetX MNXR27655.
- 14-methyl-trans-hexa-dec-2-enoyl-ACP + H+ + NADH → 14-methyl-hexa-decanoyl-ACP + NAD+ in the cytosol. 14-methyl-trans-hexa-dec-2-enoyl-ACPNAD+ oxidoreductase (A-specific) (EC 1.3.1.9), encoded by BN148_RS06975. MetaNetX MNXR27712.
- 10-methyl-trans-undec-2-enoyl-ACP + H+ + NADH → 10-methyl-undecanoyl-ACP + NAD+ in the cytosol. 10-methyl-trans-undec-2-enoyl-ACPNAD+ oxidoreductase (A-specific) (EC 1.3.1.9), encoded by BN148_RS06975. MetaNetX MNXR27722.
- 10-methyl-undecanoyl-ACP + H+ + Malonyl-[acyl-carrier protein] → 12-methyl-3-oxo-tridecanoyl-ACP + acyl carrier protein + CO2 in the cytosol. 10-methyl-undecanoyl-ACPmalonyl-[acyl-carrier-protein] C-acyltransferase (decarboxylating) (EC 2.3.1.41), encoded by BN148_RS02175 and (BN148_RS06495 or BN148_RS01580). MetaNetX MNXR47572.
- 12-methyl-3-oxo-tridecanoyl-ACP + H+ + NADPH ⇌ 12-methyl-3-hydroxy-tridecanoyl-ACP + NADP+ in the cytosol. 12-methyl-3-oxo-tridecanoyl-ACPNADP+ oxidoreductase (EC 1.1.1.100), encoded by BN148_RS02140 or BN148_RS03995. MetaNetX MNXR27700.
- 12-methyl-trans-tridec-2-enoyl-ACP + H+ + NADH → 12-methyl-tridecanoyl-ACP + NAD+ in the cytosol. 12-methyl-trans-tridec-2-enoyl-ACPNAD+ oxidoreductase (A-specific) (EC 1.3.1.9), encoded by BN148_RS06975. MetaNetX MNXR27723.
- 12-methyl-tridecanoyl-ACP + H+ + Malonyl-[acyl-carrier protein] → 14-methyl-3-oxo-pentadecanoyl-ACP + acyl carrier protein + CO2 in the cytosol. 12-methyl-tridecanoyl-ACPmalonyl-[acyl-carrier-protein] C-acyltransferase (decarboxylating) (EC 2.3.1.41), encoded by BN148_RS02175 and (BN148_RS01580 or BN148_RS06495). MetaNetX MNXR47573.
- 14-methyl-3-oxo-pentadecanoyl-ACP + H+ + NADPH ⇌ 14-methyl-3-hydroxy-pentadecanoyl-ACP + NADP+ in the cytosol. 14-methyl-3-oxo-pentadecanoyl-ACPNADP+ oxidoreductase (EC 1.1.1.100), encoded by BN148_RS03995 or BN148_RS02140. MetaNetX MNXR27704.
- 14-methyl-trans-pentadec-2-enoyl-ACP + H+ + NADH → 14-methyl-pentadecanoyl-ACP + NAD+ in the cytosol. 14-methyl-trans-pentadec-2-enoyl-ACPNAD+ oxidoreductase (A-specific) (EC 1.3.1.9), encoded by BN148_RS06975. MetaNetX MNXR27724.
- H+ + NADH + trans-Hexadec-2-enoyl-[acyl-carrier protein] → NAD+ + Palmitoyl-ACP (n-C16:0ACP) in the cytosol. enoyl-[acyl-carrier-protein] reductase (NADH) (n-C16:0) (EC 1.3.1.9), encoded by BN148_RS06975. MetaNetX MNXR74372.
- H+ + Malonyl-[acyl-carrier protein] + Palmitoyl-ACP (n-C16:0ACP) → 3-Oxooctadecanoyl-[acyl-carrier protein] + acyl carrier protein + CO2 in the cytosol. 3-oxoacyl-[acyl-carrier-protein] synthase (n-C18:0) (EC 2.3.1.41), encoded by BN148_RS02175 and (BN148_RS06495 or BN148_RS01580). MetaNetX MNXR79893.
- 3-Oxooctadecanoyl-[acyl-carrier protein] + H+ + NADPH ⇌ (R)-3-Hydroxyoctadecanoyl-[acyl-carrier protein] + NADP+ in the cytosol. 3-oxoacyl-[acyl-carrier-protein] reductase (n-C18:0) (EC 1.1.1.100), encoded by BN148_RS02140 or BN148_RS03995. MetaNetX MNXR27735.
- H+ + NADH + trans-octadec-2-enoyl-[acyl-carrier protein] → NAD+ + Octadecanoyl-ACP (n-C18:0ACP) in the cytosol. enoyl-[acyl-carrier-protein] reductase (NADH) (n-C18:0) (EC 1.3.1.9), encoded by BN148_RS06975. MetaNetX MNXR27738.
- 4-methyl-trans-pent-2-enoyl-ACP + H+ + NADH → 4-methyl-pentanoyl-ACP + NAD+ in the cytosol. 4-methyl-trans-pent-2-enoyl-ACPNAD+ oxidoreductase (A-specific) (EC 1.3.1.9), encoded by BN148_RS06975. MetaNetX MNXR27719.
- 4-methyl-pentanoyl-ACP + H+ + Malonyl-[acyl-carrier protein] → 6-methyl-3-oxo-heptanoyl-ACP + acyl carrier protein + CO2 in the cytosol. 4-methyl-pentanoyl-ACPmalonyl-[acyl-carrier-protein] C-acyltransferase (decarboxylating) (EC 2.3.1.41), encoded by (BN148_RS01580 or BN148_RS06495) and BN148_RS02175. MetaNetX MNXR47569.
- 6-methyl-3-oxo-heptanoyl-ACP + H+ + NADPH ⇌ 6-methyl-3-hydroxy-heptanoyl-ACP + NADP+ in the cytosol. 6-methyl-3-oxo-heptanoyl-ACPNADP+ oxidoreductase (EC 1.1.1.100), encoded by BN148_RS03995 or BN148_RS02140. MetaNetX MNXR27688.
- 6-methyl-trans-hept-2-enoyl-ACP + H+ + NADH → 6-methyl-heptanoyl-ACP + NAD+ in the cytosol. 6-methyl-trans-hept-2-enoyl-ACPNAD+ oxidoreductase (A-specific) (EC 1.3.1.9), encoded by BN148_RS06975. MetaNetX MNXR27720.
- 6-methyl-heptanoyl-ACP + H+ + Malonyl-[acyl-carrier protein] → 8-methyl-3-oxo-nonanoyl-ACP + acyl carrier protein + CO2 in the cytosol. 6-methyl-heptanoyl-ACPmalonyl-[acyl-carrier-protein] C-acyltransferase (decarboxylating) (EC 2.3.1.41), encoded by (BN148_RS01580 or BN148_RS06495) and BN148_RS02175. MetaNetX MNXR47570.
- 8-methyl-3-oxo-nonanoyl-ACP + H+ + NADPH ⇌ 8-methyl-3-hydroxy-nonanoyl-ACP + NADP+ in the cytosol. 8-methyl-3-oxo-nonanoyl-ACPNADP+ oxidoreductase (EC 1.1.1.100), encoded by BN148_RS02140 or BN148_RS03995. MetaNetX MNXR27692.
- 8-methyl-trans-non-2-enoyl-ACP + H+ + NADH → 8-methyl-nonanoyl-ACP + NAD+ in the cytosol. 8-methyl-trans-non-2-enoyl-ACPNAD+ oxidoreductase (A-specific) (EC 1.3.1.9), encoded by BN148_RS06975. MetaNetX MNXR27721.
- 8-methyl-nonanoyl-ACP + H+ + Malonyl-[acyl-carrier protein] → 10-methyl-3-oxo-undecanoyl-ACP + acyl carrier protein + CO2 in the cytosol. 8-methyl-nonanoyl-ACPmalonyl-[acyl-carrier-protein] C-acyltransferase (decarboxylating) (EC 2.3.1.41), encoded by (BN148_RS01580 or BN148_RS06495) and BN148_RS02175. MetaNetX MNXR47571.
- 10-methyl-3-oxo-undecanoyl-ACP + H+ + NADPH ⇌ 10-methyl-3-hydroxy-undecanoyl-ACP + NADP+ in the cytosol. 10-methyl-3-oxo-undecanoyl-ACPNADP+ oxidoreductase (EC 1.1.1.100), encoded by BN148_RS02140 or BN148_RS03995. MetaNetX MNXR27696.
- ATP + CoA + tetradecanoate (n-C14:0) → AMP + Diphosphate + Tetradecanoyl-CoA (n-C14:0CoA) in the cytosol. Fatty-Acid- Coenzyme A Ligase (Tetradecanoate) (EC 6.2.1.3), no gene assigned.
- Acetoacetyl-CoA + H+ + NADH ⇌ (S)-3-hydroxybutanoyl-CoA(4-) + NAD+ in the cytosol. 3-hydroxyacyl-CoA dehydrogenase (acetoacetyl-CoA) (EC 1.1.1.35), encoded by (unknown gene and WP_002858316.1) or WP_002858316.1. MetaNetX MNXR2899.
- 3-Oxohexanoyl-CoA + H+ + NADH ⇌ (S)-3-Hydroxyhexanoyl-CoA + NAD+ in the cytosol. 3-hydroxyacyl-CoA dehydrogenase (3-oxohexanoyl-CoA) (EC 1.1.1.35), encoded by (unknown gene and WP_002858316.1) or WP_002858316.1. MetaNetX MNXR2901.
- 3-Oxooctanoyl-CoA + H+ + NADH ⇌ (S)-3-Hydroxyoctanoyl-CoA + NAD+ in the cytosol. 3-hydroxyacyl-CoA dehydrogenase (3-oxooctanoyl-CoA) (EC 1.1.1.35), encoded by (WP_002858316.1 and unknown gene) or WP_002858316.1. MetaNetX MNXR2902.
- 3-Oxodecanoyl-CoA + H+ + NADH ⇌ (S)-3-Hydroxydecanoyl-CoA + NAD+ in the cytosol. 3-hydroxyacyl-CoA dehydrogenase (3-oxodecanoyl-CoA) (EC 1.1.1.35), encoded by (WP_002858316.1 and unknown gene) or WP_002858316.1. MetaNetX MNXR2903.
- 3-Oxododecanoyl-CoA + H+ + NADH ⇌ (S)-3-Hydroxydodecanoyl-CoA + NAD+ in the cytosol. 3-hydroxyacyl-CoA dehydrogenase (3-oxododecanoyl-CoA) (EC 1.1.1.35), encoded by (unknown gene and WP_002858316.1) or WP_002858316.1. MetaNetX MNXR2904.
- 3-Oxotetradecanoyl-CoA + H+ + NADH ⇌ (S)-3-Hydroxytetradecanoyl-CoA + NAD+ in the cytosol. 3-hydroxyacyl-CoA dehydrogenase (3-oxotetradecanoyl-CoA) (EC 1.1.1.35), encoded by (unknown gene and WP_002858316.1) or WP_002858316.1. MetaNetX MNXR2905.
- 3-oxopalmitoyl-CoA(4-) + H+ + NADH ⇌ (S)-3-Hydroxyhexadecanoyl-CoA + NAD+ in the cytosol. 3-hydroxyacyl-CoA dehydrogenase (3-oxohexadecanoyl-CoA) (EC 1.1.1.35), encoded by (unknown gene and WP_002858316.1) or WP_002858316.1. MetaNetX MNXR2906.
- (2S,3S)-3-hydroxy-2-methylbutanoyl-CoA(4-) + NAD+ ⇌ 2-methylacetoacetyl-CoA(4-) + H+ + NADH in the cytosol. 3-hydroxyacyl-CoA dehydrogenase (2-Methylacetoacetyl-CoA) (EC 1.1.1.35), encoded by (WP_002858316.1 and unknown gene) or WP_002858316.1. MetaNetX MNXR2909.
- (3S)-3-Hydroxyadipyl-CoA + NAD+ → H+ + NADH + 3-Oxoadipyl-CoA in the cytosol. 3-hydroxyadipyl-CoA dehydrogenase (NADH) (EC 1.1.1.35), encoded by (WP_002858316.1 and unknown gene) or WP_002858316.1. MetaNetX MNXR60328.
- Acetyl-ACP + H+ + Malonyl-[acyl-carrier protein] → acyl carrier protein + Acetoacetyl-ACP + CO2 in the cytosol. beta-ketoacyl-ACP synthase (EC 2.3.1.41), encoded by BN148_RS02175 and (BN148_RS01580 or BN148_RS06495). MetaNetX MNXR83172.
- Acetoacetyl-ACP + H+ + NADPH ⇌ (3R)-3-Hydroxyacyl-[acyl-carrier protein] + NADP+ in the cytosol. 3-oxoacyl-[acyl-carrier-protein] reductase (n-C4:0) (EC 1.1.1.100), encoded by (BN148_RS03995 or BN148_RS02140) or WP_002858551.1. MetaNetX MNXR74285.
- (3R)-3-Hydroxyacyl-[acyl-carrier protein] → But-2-enoyl-[acyl-carrier protein] + H2O in the cytosol. 3-hydroxyacyl-[acyl-carrier-protein] dehydratase (n-C4:0) (EC 4.2.1.59), no gene assigned. MetaNetX MNXR71008.
- But-2-enoyl-[acyl-carrier protein] + H+ + NADH → Butyryl-ACP (n-C4:0ACP) + NAD+ in the cytosol. enoyl-[acyl-carrier-protein] reductase (NADH) (n-C4:0) (EC 1.3.1.9), encoded by BN148_RS06975.
- Butyryl-ACP (n-C4:0ACP) + H+ + Malonyl-[acyl-carrier protein] → 3-Oxohexanoyl-[acyl-carrier protein] + acyl carrier protein + CO2 in the cytosol. 3-oxoacyl-[acyl-carrier-protein] synthase (n-C6:0) (EC 2.3.1.41), encoded by (BN148_RS01580 or BN148_RS06495) and BN148_RS02175. MetaNetX MNXR81385.
- 3-Oxohexanoyl-[acyl-carrier protein] + H+ + NADPH ⇌ (R)-3-Hydroxyhexanoyl-[acyl-carrier protein] + NADP+ in the cytosol. 3-oxoacyl-[acyl-carrier-protein] reductase (n-C6:0) (EC 1.1.1.100), encoded by (BN148_RS03995 or BN148_RS02140) or WP_002858551.1. MetaNetX MNXR68190.
- (R)-3-Hydroxyhexanoyl-[acyl-carrier protein] → H2O + trans-Hex-2-enoyl-[acyl-carrier protein] in the cytosol. 3-hydroxyacyl-[acyl-carrier-protein] dehydratase (n-C6:0) (EC 4.2.1.59), no gene assigned. MetaNetX MNXR68177.
- H+ + NADH + trans-Hex-2-enoyl-[acyl-carrier protein] → Hexanoyl-ACP (n-C6:0ACP) + NAD+ in the cytosol. enoyl-[acyl-carrier-protein] reductase (NADH) (n-C6:0) (EC 1.3.1.9), encoded by BN148_RS06975. MetaNetX MNXR68780.
- H+ + Hexanoyl-ACP (n-C6:0ACP) + Malonyl-[acyl-carrier protein] → 3-Oxooctanoyl-[acyl-carrier protein] + acyl carrier protein + CO2 in the cytosol. 3-oxoacyl-[acyl-carrier-protein] synthase (n-C8:0) (EC 2.3.1.41), encoded by (BN148_RS06495 or BN148_RS01580) and BN148_RS02175. MetaNetX MNXR81386.
- 3-Oxooctanoyl-[acyl-carrier protein] + H+ + NADPH ⇌ (R)-3-Hydroxyoctanoyl-[acyl-carrier protein] + NADP+ in the cytosol. 3-oxoacyl-[acyl-carrier-protein] reductase (n-C8:0) (EC 1.1.1.100), encoded by (BN148_RS02140 or BN148_RS03995) or WP_002858551.1. MetaNetX MNXR68191.
- (R)-3-Hydroxyoctanoyl-[acyl-carrier protein] → H2O + trans-Oct-2-enoyl-[acyl-carrier protein] in the cytosol. 3-hydroxyacyl-[acyl-carrier-protein] dehydratase (n-C8:0) (EC 4.2.1.59), no gene assigned. MetaNetX MNXR68178.
- H+ + NADH + trans-Oct-2-enoyl-[acyl-carrier protein] → NAD+ + Octanoyl-ACP (n-C8:0ACP) in the cytosol. enoyl-[acyl-carrier-protein] reductase (NADH) (n-C8:0) (EC 1.3.1.9), encoded by BN148_RS06975. MetaNetX MNXR68782.
- H+ + Malonyl-[acyl-carrier protein] + Octanoyl-ACP (n-C8:0ACP) → 3-Oxodecanoyl-[acyl-carrier protein] + acyl carrier protein + CO2 in the cytosol. 3-oxoacyl-[acyl-carrier-protein] synthase (n-C10:0) (EC 2.3.1.41), encoded by (BN148_RS01580 or BN148_RS06495) and BN148_RS02175. MetaNetX MNXR81380.
- 3-Oxodecanoyl-[acyl-carrier protein] + H+ + NADPH ⇌ (R)-3-Hydroxydecanoyl-[acyl-carrier protein] + NADP+ in the cytosol. 3-oxoacyl-[acyl-carrier-protein] reductase (n-C10:0) (EC 1.1.1.100), encoded by (BN148_RS03995 or BN148_RS02140) or WP_002858551.1. MetaNetX MNXR68183.
- (R)-3-Hydroxydecanoyl-[acyl-carrier protein] → H2O + trans-Dec-2-enoyl-[acyl-carrier protein] in the cytosol. 3-hydroxyacyl-[acyl-carrier-protein] dehydratase (n-C10:0) (EC 4.2.1.59), no gene assigned. MetaNetX MNXR68167.
- H+ + NADH + trans-Dec-2-enoyl-[acyl-carrier protein] → Decanoyl-ACP (n-C10:0ACP) + NAD+ in the cytosol. enoyl-[acyl-carrier-protein] reductase (NADH) (n-C10:0) (EC 1.3.1.9), encoded by BN148_RS06975. MetaNetX MNXR68768.
- Decanoyl-ACP (n-C10:0ACP) + H+ + Malonyl-[acyl-carrier protein] → 3-Oxododecanoyl-[acyl-carrier protein] + acyl carrier protein + CO2 in the cytosol. 3-oxoacyl-[acyl-carrier-protein] synthase (n-C12:0) (EC 2.3.1.41), encoded by (BN148_RS06495 or BN148_RS01580) and BN148_RS02175. MetaNetX MNXR81381.
- 3-Oxododecanoyl-[acyl-carrier protein] + H+ + NADPH ⇌ (R)-3-Hydroxydodecanoyl-[acyl-carrier protein] + NADP+ in the cytosol. 3-oxoacyl-[acyl-carrier-protein] reductase (n-C12:0) (EC 1.1.1.100), encoded by (BN148_RS02140 or BN148_RS03995) or WP_002858551.1. MetaNetX MNXR68184.
- (R)-3-Hydroxydodecanoyl-[acyl-carrier protein] → H2O + trans-Dodec-2-enoyl-[acyl-carrier protein] in the cytosol. 3-hydroxyacyl-[acyl-carrier-protein] dehydratase (n-C12:0) (EC 4.2.1.59), no gene assigned. MetaNetX MNXR68168.
- H+ + NADH + trans-Dodec-2-enoyl-[acyl-carrier protein] → Dodecanoyl-ACP (n-C12:0ACP) + NAD+ in the cytosol. enoyl-[acyl-carrier-protein] reductase (NADH) (n-C12:0) (EC 1.3.1.9), encoded by BN148_RS06975. MetaNetX MNXR68770.
- Acetoacetyl-ACP + 23 H+ + 7 Malonyl-[acyl-carrier protein] + 16 NADPH → 7 acyl carrier protein + 7 CO2 + 8 H2O + 16 NADP+ + Octadecanoyl-ACP (n-C18:0ACP) in the cytosol. Fatty acid biosynthesis (n-C18:0), no gene assigned.
- 3-Oxostearoyl-ACP + H+ + NADPH → 3-Hydroxystearoyl-ACP + NADP+ in the cytosol. Fatty Acid Synthase Polyunsaturated Fatty Acid Biosynthesis (EC 2.3.1.85), encoded by WP_002858551.1. MetaNetX MNXR68187.

Genes: BN148_RS03995, BN148_RS02140, WP_002858551.1, BN148_RS01580, BN148_RS06495, BN148_RS02175, BN148_RS06975, WP_002858316.1

Subsystem: Fatty acid synthesis